One subsystem of SRR9274879.asm1 (Gibbons-Lab/2021_microbiome_course_data), a genome-scale metabolic model of an organism or community that the file does not name: 4 reactions and 1 gene.
The model file names no subsystems; reactions are grouped by the subsystem or pathway that their identifiers have in BiGG, VMH, KEGG or MetaCyc, so a group may be only a fragment of its pathway.

reaction | equation | compartment | EC | gene rule | PMID
Hydroxymethylglutaryl CoA reductase | Coenzyme A + R Mevalonate + 2 Nicotinamide adenine dinucleotide phosphate <-> 2 H+ + Hydroxymethylglutaryl CoA + 2 Nicotinamide adenine dinucleotide phosphate - reduced | cytosol | 1.1.1.34 | - | -
Mevalonate kinase  atp | ATP + R Mevalonate -> R 5 Phosphomevalonate + ADP + H+ | cytosol | 2.7.1.36 | k141_0_4 | -
Phosphomevalonate kinase | R 5 Phosphomevalonate + ATP -> R 5 Diphosphomevalonate + ADP | cytosol | 2.7.4.2 | - | -
Diphosphomevalonate decarboxylase | R 5 Diphosphomevalonate + ATP -> ADP + CO2 + Isopentenyl diphosphate + Phosphate | cytosol | 4.1.1.33 | - | -

Subsystem: Sterol Biosynthesis